Reactions with no subsystem in Helicobacter pylori R046Wa
Subsystem of AGORA2 Helicobacter pylori R046Wa, a genome-scale metabolic model of Helicobacter pylori R046Wa, version 2.01. It holds 1 reaction.

1. bio1
   0.0030965 10-Formyltetrahydrofolate + 0.0030965 2-Demethylmenaquinone 8 + 0.0030965 5-Methyltetrahydrofolate + 0.0030965 acyl carrier protein + 0.025011 Peptidoglycan polymer (n subunits) + 0.0030965 Adenosylcobalamin + 0.42793 L-alanine + 0.0030965 S-Adenosyl-L-methionine + 0.2467 L-arginine + 0.20083 L-asparagine + 0.20083 L-aspartate + 40.1102 ATP + 0.0030965 calcium(2+) + 0.0030965 Chloride + 0.010648 cardiolipin (tetraoctadecanoyl, n-C18:0) + 0.010648 cardiolipin (14-methyl-hexadecanoyl, anteiso-C17) + 0.010648 cardiolipin (15-methyl-hexadecanoyl, iso-C17) + 0.0030965 CoA + 0.0030965 Co2+ + 0.025011 core oligosaccharide lipid A + 0.084104 CTP + 0.0030965 Cu2+ + 0.076147 L-cysteine + 0.019515 dATP + 0.01253 dCTP + 0.01253 dGTP + DNA replication + 0.02504 dTDP-L-rhamnose + 0.019515 dTTP + 0.0030965 FAD + 0.0030965 Fe2+ + 0.0030965 Fe3+ + 0.21909 L-glutamine + 0.21909 L-glutamate + 0.50987 Glycine + 0.0030965 Reduced glutathione + 0.13541 GTP + 35.5403 H2O + 0.079264 L-histidine + 0.2418 L-isoleucine + 0.0030965 potassium + 0.02504 KDO(2)-lipid IV(A) with laurate + 0.37539 L-leucine + 0.28544 L-lysine + 0.1278 L-methionine + 0.0030965 magnesium + 0.0030965 Mn2+ + 0.0030965 Menaquinone 8 + 0.0030965 NAD+ + 0.0030965 NADP+ + 0.010648 phosphatidylethanolamine (dioctadecanoyl, n-C18:0) + 0.010648 Phosphatidylethanolamine (14-methyl-hexadecanoyl, anteiso-C17) + 0.010648 Phosphatidylethanolamine (15-methyl-hexadecanoyl, iso-C17) + 0.010648 Phosphatidylglycerol (dioctadecanoyl, n-C18:0) + 0.010648 Phosphatidylglycerol (14-methyl-hexadecanoyl, anteiso-C17) + 0.010648 Phosphatidylglycerol (15-methyl-hexadecanoyl, iso-C17) + 0.15452 L-phenylalanine + 0.0030965 Protoheme + 0.18435 L-proline + Protein biosynthesis + 0.0030965 Putrescine + 0.0030965 Pyridoxal 5-phosphate + 0.0030965 Ubiquinone-8 + 0.0030965 Riboflavin + RNA transcription + 0.17946 L-serine + 0.0030965 Siroheme + 0.0030965 sulfate + 0.0030965 Spermidine + 0.0030965 5,6,7,8-Tetrahydrofolate + 0.0030965 Thiamine diphosphate + 0.21107 L-threonine + 0.047202 L-tryptophan + 0.12068 L-tyrosine + 0.025011 Undecaprenyl diphosphate + 0.090832 UTP + 0.35223 L-valine + 0.0030965 Zinc -> 0.025011 Peptidoglycan polymer (n-1 subunits) + 40 ADP + 0.0030965 apoprotein + Produced biomass + 0.0030965 Cobinamide + 0.0030965 5,6-Dimethylbenzimidazole + 40 H+ + 39.9969 phosphate + 0.48461 Diphosphate  (cytoplasm)